Carbon fixation in photosynthetic organisms in Ligilactobacillus salivarius DSM 20555 = ATCC 11741
Subsystem of Lactobacillus salivarius DSM 20555 = ATCC 11741 (Tjmoutinho/Lactobacillus), a genome-scale metabolic model of Ligilactobacillus salivarius DSM 20555 = ATCC 11741. It holds 3 reactions and 4 genes.
The model file names no subsystems; reactions are grouped by the subsystem or pathway that their identifiers have in BiGG, VMH, KEGG or MetaCyc, so a group may be only a fragment of its pathway.

1. Sedoheptulose 1,7-bisphosphate D-glyceraldehyde-3-phosphate-lyase, EC 4.1.2.-, 4.1.2.13
   Sedoheptulose 1,7-bisphosphate <-> Glycerone-phosphate + D-Erythrose4-phosphate  (cytosol)
   Genes: 1423799_._3_._peg_._994

2. D-Fructose 6-phosphate:D-glyceraldehyde-3-phosphate glycolaldehyde transferase, EC 2.2.1.1
   D-fructose-6-phosphate + Glyceraldehyde3-phosphate <-> D-Xylulose5-phosphate + D-Erythrose4-phosphate  (cytosol)
   Genes: 1423799_._3_._peg_._931

3. D-fructose-6-phosphate D-erythrose-4-phosphate-lyase (adding phosphate; acetyl-phosphate-forming), EC 4.1.2.22
   Phosphate + D-fructose-6-phosphate -> H2O + Acetylphosphate + D-Erythrose4-phosphate  (cytosol)
   Genes: 1423799_._3_._peg_._1099 or 1423799_._3_._peg_._1183

Genes: 1423799_._3_._peg_._994, 1423799_._3_._peg_._1099, 1423799_._3_._peg_._1183, 1423799_._3_._peg_._931